iBmic (maureencarey/paradigm): Pyrimidine metabolism
Organism: an organism or community that the file does not name
4 reactions and 3 genes.
The model file names no subsystems; reactions are grouped by the subsystem or pathway that their identifiers have in BiGG, VMH, KEGG or MetaCyc, so a group may be only a fragment of its pathway.

- H+ + IDP + Phosphoenolpyruvate => ITP + Pyruvate in the cytoplasm. Pyruvate kinase(5) (EC 2.7.1.40), no gene assigned.
- L-Aspartate + Carbamoyl phosphate => N-Carbamoyl-L-aspartate + Phosphate in the cytoplasm. Aspartate carbamoyltransferase, cytosol (EC 2.1.3.2), encoded by BMR1_01G02285.
- N-Carbamoyl-L-aspartate => (S)-Dihydroorotate + H2O + H+ in the cytoplasm. Dihydroorotase (EC 3.5.2.3), encoded by BMR1_01G01995 or BMR1_02g04116.
- (S)-Dihydroorotate + H+ + O2 => Hydrogen peroxide + Orotate in the cytoplasm. Dihydroorotate oxidase, mitochondria (EC 1.3.99.11), no gene assigned.